Sulfur cycle - Escherichia coli clone D i14
KEGG pathway elc01320
Organism: Escherichia coli clone D i14 (Prokaryotes > Bacteria > Enterobacteria > Escherichia)
Derived from the reference map by orthology, which does not show that the pathway is active here.
Class: Pathway map

[Assimilatory sulfate reduction, sulfate => H2S (module M00176, complete in this genome)]
(1) Sulfate => Adenylyl sulfate. ATP + Sulfate <=> Diphosphate + Adenylyl sulfate (R00529, EC 2.7.7.4). Catalysed by sulfate adenylyltransferase subunit 1: cysN (i14_3045); sulfate adenylyltransferase subunit 2: cysD (i14_3046).
(2) Adenylyl sulfate => 3'-Phosphoadenylyl sulfate. ATP + Adenylyl sulfate <=> ADP + 3'-Phosphoadenylyl sulfate (R00509, EC 2.7.1.25). Catalysed by adenylylsulfate kinase: cysC (i14_3044).
(3) 3'-Phosphoadenylyl sulfate => Sulfite. Thioredoxin + 3'-Phosphoadenylyl sulfate <=> Thioredoxin disulfide + Sulfite + Adenosine 3',5'-bisphosphate (R02021, EC 1.8.4.8). Catalysed by phosphoadenosine phosphosulfate reductase: cysH (i14_3048).
(4) Sulfite => Hydrogen sulfide. Hydrogen sulfide + 3 NADP+ + 3 H2O <=> Sulfite + 3 NADPH + 3 H+ (R00858, EC 1.8.1.2). Catalysed by sulfite reductase (NADPH) flavoprotein alpha-component: cysJ (i14_3050); sulfite reductase (NADPH) hemoprotein beta-component: cysI (i14_3049).

[Further reactions]
Hydrogen sulfide => L-Cysteine. O-Acetyl-L-serine + Hydrogen sulfide <=> L-Cysteine + Acetate (R00897, EC 2.5.1.47). Catalysed by cysteine synthase: cysK (i14_2746).

[Modules complete in this genome]
Cysteine biosynthesis, serine => cysteine (M00021)
Assimilatory sulfate reduction, sulfate => H2S (M00176)
